Carbon fixation in photosynthetic organisms - Chlamydia trachomatis L2/25667R
KEGG pathway ctrr00710
Organism: Chlamydia trachomatis L2/25667R (Prokaryotes > Bacteria > Chlamydiota > Chlamydia)
Genes are placed on KEGG's reference pathway by orthology. The organism may not use every step.
Only part of this genome's gene assignments is listed here.
Class: Metabolism > Energy metabolism

[Reductive pentose phosphate cycle (Calvin cycle) (module M00165, partly present)]
Step 1: CO2 + D-Ribulose 1,5-bisphosphate => 3-Phospho-D-glycerate. Reaction R00024.
Step 2: 3-Phospho-D-glycerate => 3-Phospho-D-glyceroyl phosphate. ATP + 3-Phospho-D-glycerate <=> ADP + 3-Phospho-D-glyceroyl phosphate (R01512, EC 2.7.2.3). Catalysed by phosphoglycerate kinase: L225667R_00734.
Step 3: 3-Phospho-D-glyceroyl phosphate => D-Glyceraldehyde 3-phosphate. D-Glyceraldehyde 3-phosphate + Orthophosphate + NAD+ <=> 3-Phospho-D-glyceroyl phosphate + NADH + H+ (R01061, EC 1.2.1.12). Catalysed by glyceraldehyde 3-phosphate dehydrogenase (phosphorylating): L225667R_00534.
Step 4: D-Glyceraldehyde 3-phosphate <=> Glycerone phosphate (R01015, EC 5.3.1.1). Catalysed by triosephosphate isomerase (TIM): L225667R_00339.
Step 5: D-Glyceraldehyde 3-phosphate + Glycerone phosphate => D-Fructose 1,6-bisphosphate. D-Fructose 1,6-bisphosphate <=> Glycerone phosphate + D-Glyceraldehyde 3-phosphate (R01068, EC 4.1.2.13). Catalysed by fructose-bisphosphate aldolase, class I: L225667R_00219.
Step 6: D-Fructose 1,6-bisphosphate => D-Fructose 6-phosphate. Reaction R00762.
Step 7: D-Fructose 6-phosphate + D-Glyceraldehyde 3-phosphate <=> D-Erythrose 4-phosphate + D-Xylulose 5-phosphate (R01067, EC 2.2.1.1). Catalysed by transketolase: L225667R_00799.
Step 8: D-Erythrose 4-phosphate + Glycerone phosphate => Sedoheptulose 1,7-bisphosphate. Sedoheptulose 1,7-bisphosphate <=> Glycerone phosphate + D-Erythrose 4-phosphate (R01829, EC 4.1.2.13). Catalysed by fructose-bisphosphate aldolase, class I: L225667R_00219.
Step 9: From the product of step 7: D-Erythrose 4-phosphate + D-Fructose 6-phosphate => Sedoheptulose 7-phosphate + D-Glyceraldehyde 3-phosphate. Sedoheptulose 7-phosphate + D-Glyceraldehyde 3-phosphate <=> D-Erythrose 4-phosphate + D-Fructose 6-phosphate (R08575, EC 2.2.1.2). Catalysed by transaldolase: L225667R_00319.
Step 10: From the product of step 8: Sedoheptulose 1,7-bisphosphate => Sedoheptulose 7-phosphate. Reaction R01845.
Step 11: Sedoheptulose 7-phosphate + D-Glyceraldehyde 3-phosphate <=> D-Ribose 5-phosphate + D-Xylulose 5-phosphate (R01641, EC 2.2.1.1). Catalysed by transketolase: L225667R_00799.
Step 12: D-Ribose 5-phosphate <=> D-Ribulose 5-phosphate (R01056, EC 5.3.1.6). Catalysed by ribose 5-phosphate isomerase A: L225667R_00217.
Step 13: From the product of step 11: D-Xylulose 5-phosphate => D-Ribulose 5-phosphate. D-Ribulose 5-phosphate <=> D-Xylulose 5-phosphate (R01529, EC 5.1.3.1). Catalysed by ribulose-phosphate 3-epimerase: L225667R_00123.
Step 14: D-Ribulose 5-phosphate => D-Ribulose 1,5-bisphosphate. Reaction R01523.

[Further reactions]
* Oxaloacetate => (S)-Malate. (S)-Malate + NAD+ <=> Oxaloacetate + NADH + H+ (R00342, EC 1.1.1.37). Catalysed by malate dehydrogenase: L225667R_00391.
